A KEGG organism pathway
Organism: Bacillus sp. WR11 (Prokaryotes > Bacteria > Bacilli > Bacillus)
Derived from the reference map by orthology, which does not show that the pathway is active here.
Only part of this genome's gene assignments is listed here.

## Reaction sequence 1
(1) GTP => Formamidopyrimidine nucleoside triphosphate. GTP + H2O <=> Formamidopyrimidine nucleoside triphosphate (R00428, EC 3.5.4.16). Catalysed by GTP cyclohydrolase IA: folE (D9C22_12170).
(2) Formamidopyrimidine nucleoside triphosphate => 2,5-Diaminopyrimidine nucleoside triphosphate. Formamidopyrimidine nucleoside triphosphate + H2O <=> 2,5-Diaminopyrimidine nucleoside triphosphate + Formate (R05046, EC 3.5.4.16). Catalysed by GTP cyclohydrolase IA: folE.
(3) 2,5-Diaminopyrimidine nucleoside triphosphate <=> 2,5-Diamino-6-(5'-triphosphoryl-3',4'-trihydroxy-2'-oxopentyl)-amino-4-oxopyrimidine (R05048, EC 3.5.4.16). Catalysed by GTP cyclohydrolase IA: folE.
(4) 2,5-Diamino-6-(5'-triphosphoryl-3',4'-trihydroxy-2'-oxopentyl)-amino-4-oxopyrimidine => 7,8-Dihydroneopterin 3'-triphosphate. 7,8-Dihydroneopterin 3'-triphosphate + H2O <=> 2,5-Diamino-6-(5'-triphosphoryl-3',4'-trihydroxy-2'-oxopentyl)-amino-4-oxopyrimidine (R04639, EC 3.5.4.16). Catalysed by GTP cyclohydrolase IA: folE.
(5) 7,8-Dihydroneopterin 3'-triphosphate => 6-Carboxy-5,6,7,8-tetrahydropterin. 7,8-Dihydroneopterin 3'-triphosphate + H2O <=> 6-Carboxy-5,6,7,8-tetrahydropterin + Acetaldehyde + Triphosphate (R09959, EC 4.1.2.50). Catalysed by 6-pyruvoyltetrahydropterin/6-carboxytetrahydropterin synthase: queD (D9C22_07390).
(6) 6-Carboxy-5,6,7,8-tetrahydropterin => 7-Carboxy-7-carbaguanine. 6-Carboxy-5,6,7,8-tetrahydropterin <=> 7-Carboxy-7-carbaguanine + Ammonia (R10002, EC 4.3.99.3). Catalysed by 7-carboxy-7-deazaguanine synthase: queE (D9C22_07395).
(7) 7-Carboxy-7-carbaguanine => 7-Cyano-7-carbaguanine. 2 ATP + Ammonia + 7-Carboxy-7-carbaguanine <=> 2 AMP + 2 Diphosphate + 7-Cyano-7-carbaguanine (R09978, EC 6.3.4.20). Catalysed by 7-cyano-7-deazaguanine synthase: queC (D9C22_07385).
(8) 7-Cyano-7-carbaguanine => 7-Aminomethyl-7-carbaguanine. 7-Aminomethyl-7-carbaguanine + 2 NADP+ <=> 7-Cyano-7-carbaguanine + 2 NADPH + 2 H+ (R07605, EC 1.7.1.13). Catalysed by 7-cyano-7-deazaguanine reductase: queF (D9C22_07400).

## Reaction sequence 2 (genes listed for only part of it)
(1) GTP => Formamidopyrimidine nucleoside triphosphate. Reaction R00428 (folE), as in step 1 of reaction sequence 1.
(2) Formamidopyrimidine nucleoside triphosphate => 2,5-Diaminopyrimidine nucleoside triphosphate. Reaction R05046 (folE), as in step 2 of reaction sequence 1.
(3) 2,5-Diaminopyrimidine nucleoside triphosphate => 2,5-Diamino-6-(5'-triphosphoryl-3',4'-trihydroxy-2'-oxopentyl)-amino-4-oxopyrimidine. Reaction R05048 (folE), as in step 3 of reaction sequence 1.
(4) 2,5-Diamino-6-(5'-triphosphoryl-3',4'-trihydroxy-2'-oxopentyl)-amino-4-oxopyrimidine => 7,8-Dihydroneopterin 3'-triphosphate. Reaction R04639 (folE), as in step 4 of reaction sequence 1.
(5) 7,8-Dihydroneopterin 3'-triphosphate => Dihydroneopterin phosphate. Reaction R04638.
(6) Dihydroneopterin phosphate => 7,8-Dihydroneopterin. Reaction R04621.
- Alternative to steps 5-6: 7,8-Dihydroneopterin 3'-triphosphate => 7,8-Dihydroneopterin. 7,8-Dihydroneopterin 3'-triphosphate + 3 H2O <=> 7,8-Dihydroneopterin + 3 Orthophosphate (R04620, EC 3.1.3.1). Catalysed by alkaline phosphatase D: D9C22_01530.
(7) 7,8-Dihydroneopterin => 6-(Hydroxymethyl)-7,8-dihydropterin. 7,8-Dihydroneopterin <=> Glycolaldehyde + 6-(Hydroxymethyl)-7,8-dihydropterin (R03504, EC 4.1.2.25). Catalysed by 7,8-dihydroneopterin aldolase/epimerase/oxygenase: folB (D9C22_00460).
(8) 6-(Hydroxymethyl)-7,8-dihydropterin => 6-Hydroxymethyl-7,8-dihydropterin diphosphate. ATP + 6-(Hydroxymethyl)-7,8-dihydropterin <=> AMP + 6-Hydroxymethyl-7,8-dihydropterin diphosphate (R03503, EC 2.7.6.3). Catalysed by 2-amino-4-hydroxy-6-hydroxymethyldihydropteridine diphosphokinase: folK (D9C22_00465).
(9) From the product of step 7: 6-(Hydroxymethyl)-7,8-dihydropterin => Dihydropteroate. 6-(Hydroxymethyl)-7,8-dihydropterin + 4-Aminobenzoate <=> Dihydropteroate + H2O (R03066, EC 2.5.1.15). Catalysed by dihydropteroate synthase: folP (D9C22_00455).
(10) From the product of step 8: 6-Hydroxymethyl-7,8-dihydropterin diphosphate => Dihydropteroate. 6-Hydroxymethyl-7,8-dihydropterin diphosphate + 4-Aminobenzoate <=> Diphosphate + Dihydropteroate (R03067, EC 2.5.1.15). Catalysed by dihydropteroate synthase: folP.
(11) Dihydropteroate => Dihydrofolate. Reaction R02237.
(12) Dihydrofolate <=> Tetrahydrofolate. Reaction R00936 or R00939.

## Further reactions
- 7,8-Dihydroneopterin 3'-triphosphate => 6-Pyruvoyltetrahydropterin. 7,8-Dihydroneopterin 3'-triphosphate <=> 6-Pyruvoyltetrahydropterin + Triphosphate (R04286, EC 4.2.3.12). Catalysed by 6-pyruvoyltetrahydropterin/6-carboxytetrahydropterin synthase: queD.
- (8S)-3',8-Cyclo-7,8-dihydroguanosine 5'-triphosphate => Precursor Z. (8S)-3',8-Cyclo-7,8-dihydroguanosine 5'-triphosphate + H2O <=> Precursor Z + Diphosphate (R11372, EC 4.6.1.17). Catalysed by cyclic pyranopterin monophosphate synthase: moaC (D9C22_03275).
- Precursor Z => Molybdopterin. Precursor Z + 2 Thiocarboxy-[sulfur-carrier protein] <=> Molybdopterin + 2 Sulfur-carrier protein (R09395, EC 2.8.1.12). Catalysed by molybdopterin synthase catalytic subunit: D9C22_07690.
- Molybdopterin => Adenylated molybdopterin. ATP + Molybdopterin <=> Diphosphate + Adenylated molybdopterin (R09726, EC 2.7.7.75). Catalysed by molybdopterin adenylyltransferase: D9C22_15745.
- 7,8-Dihydroneopterin => 7,8-Dihydroxanthopterin. 7,8-Dihydroneopterin + Oxygen <=> 7,8-Dihydroxanthopterin + Formate + Glycolaldehyde (R11037, EC 1.13.11.81). Catalysed by 7,8-dihydroneopterin aldolase/epimerase/oxygenase: folB.
- 7,8-Dihydroneopterin <=> 7,8-Dihydromonapterin (R11073, EC 5.1.99.8). Catalysed by 7,8-dihydroneopterin aldolase/epimerase/oxygenase: folB.
- 4-Amino-4-deoxychorismate => 4-Aminobenzoate. 4-Amino-4-deoxychorismate <=> 4-Aminobenzoate + Pyruvate (R05553, EC 4.1.3.38). Catalysed by 4-amino-4-deoxychorismate lyase: pabC (D9C22_00450).

The pathway described above: Folate biosynthesis - Bacillus sp. WR11
KEGG pathway bawr00790
Class: Metabolism > Metabolism of cofactors and vitamins

## Modules complete in this genome
- PreQ1 biosynthesis, GTP => 7-Aminomethyl-7-deazaguanine (M00988)
